A KEGG organism pathway
Organism: Marinobacter sp. BSs20148 (Prokaryotes > Bacteria > other Gammaproteobacteria > Marinobacter)
Projected from a reference pathway through KEGG orthologs, so not all of it need apply to this organism.

Genes
- fliE (MRBBS_0993): Flagellar hook-basal body complex protein FliE [K02408]
- fliF (MRBBS_0994): Flagellar M-ring protein [K02409]
- fliG (MRBBS_0995): Flagellar motor switch protein FliG [K02410]
- MRBBS_0996: hypothetical protein [K02411]
- fliI (MRBBS_0997): Flagellum-specific ATP synthase [K02412; EC 7.4.2.8]
- MRBBS_0998: hypothetical protein [K02413]
- MRBBS_0999: hypothetical protein [K02414]
- MRBBS_0479: hypothetical protein [K02415]
- fliL (MRBBS_1000): Flagellar protein FliL [K02415]
- fliM (MRBBS_1001): Flagellar motor switch protein FliM [K02416]
- fliN (MRBBS_1002): Flagellar motor switch protein FliN [K02417]
- fliO (MRBBS_1003): Flagellar protein fliO [K02418]
- fliP (MRBBS_1004): Flagellar biosynthetic protein fliP [K02419]
- fliQ (MRBBS_1005): Flagellar biosynthetic protein FliQ [K02420]
- fliR (MRBBS_1006): Flagellar biosynthetic protein fliR [K02421]
- flhA (MRBBS_1016): Flagellar biosynthesis protein flhA [K02400]
- flhB (MRBBS_1007): Flagellar biosynthetic protein flhB [K02401]
- flgA (MRBBS_1728): Flagella basal body P-ring formation protein flgA [K02386]
- flgB (MRBBS_1652): Flagellar basal-body rod protein flgB [K02387]
- flgC (MRBBS_1653): Flagellar basal-body rod protein flgC [K02388]
- flgD (MRBBS_1654): Basal-body rod modification protein flgD [K02389]
- flgE (MRBBS_1655): Flagellar hook protein flgE [K02390]
- flgF (MRBBS_1656): Flagellar basal-body rod protein flgF [K02391]
- flgG (MRBBS_1657): Flagellar basal-body rod protein flgG [K02392]
- flgH (MRBBS_1658): Flagellar L-ring protein [K02393]
- flgI (MRBBS_1659): Flagellar P-ring protein [K02394]
- flgJ (MRBBS_1660): Peptidoglycan hydrolase flgJ [K02395]
- flgK (MRBBS_1661): Flagellar hook-associated protein 1 [K02396]
- flgL (MRBBS_1662): Flagellar hook-associated protein 3 [K02397]
- MRBBS_3214: hypothetical protein [K09860]
- motY (MRBBS_1381): Sodium-type flagellar protein motY [K21218]
- fliC (MRBBS_0950): Flagellin [K02406]
- fla (MRBBS_0951): Flagellin [K02406]
- fliD (MRBBS_0953): Flagellar hook-associated protein 2 [K02407]
- fliS (MRBBS_0954): B-type flagellar protein fliS [K02422]
- MRBBS_0988: hypothetical protein [K02423]
- pomA (MRBBS_0045): Chemotaxis protein PomA [K02556]
- motA (MRBBS_1024): Motility protein A [K02556]
- pomA (MRBBS_0268): Chemotaxis protein PomA [K02556]
- ytxE (MRBBS_0046): putative 24.6 kDa protein in ccpA 3'region [K02557]
- motB (MRBBS_1025): Motility protein B [K02557]
- ytxE (MRBBS_0267): Uncharacterized protein YtxE [K02557]
- ytxE (MRBBS_0275): putative 24.6 kDa protein in ccpA 3'region [K02557]
- MRBBS_1726: hypothetical protein [K02398]
- MRBBS_1725: hypothetical protein [K02399]
- rpoD (MRBBS_0561): RNA polymerase sigma factor rpoD [K03086]
- hyfR (MRBBS_0989): Hydrogenase-4 transcriptional activator [K10941]
- rpoN (MRBBS_2697): RNA polymerase sigma-54 factor [K03092]
- atoC (MRBBS_0992): Acetoacetate metabolism regulatory protein AtoC [K10943]
- fliA (MRBBS_1019): RNA polymerase sigma factor for flagellar operon [K02405]

This pathway is Flagellar assembly - Marinobacter sp. BSs20148.
KEGG pathway mbs02040
Class: Cellular Processes > Cell motility
